formaldehyde assimilation I (serine pathway) in an organism or community that the file does not name
Subsystem of miBC2022_Adlercreutzia_agrestimuris_DSM109821-draft (thh32/MiMiC2), a genome-scale metabolic model of an organism or community that the file does not name. It holds 6 reactions and 4 genes.

1. (S)-malate:NAD+ oxidoreductase (rxn00248_c0), EC 1.1.1.37
   NAD + L-Malate <=> H+ + NADH + Oxaloacetate  (cytosol)
   Genes: NODE_2_length_567955_cov_523.335866_443780_444694
   KEGG R00342; MetaNetX MNXR101439

2. 2-phospho-D-glycerate hydro-lyase (phosphoenolpyruvate-forming) (rxn00459_c0), EC 4.2.1.11
   2-Phospho-D-glycerate <=> H2O + Phosphoenolpyruvate  (cytosol)
   Genes: NODE_1_length_816679_cov_539.332728_777967_779256
   KEGG R00658; MetaNetX MNXR97932

3. 2-Phospho-D-glycerate 2,3-phosphomutase (rxn01106_c0), EC 5.4.2.12
   2-Phospho-D-glycerate <=> 3-Phosphoglycerate  (cytosol)
   Genes: NODE_5_length_122310_cov_510.707076_3214_1700
   KEGG R01518; MetaNetX MNXR102547

4. 3-Phospho-D-erythronate hydro-lyase (rxn02936_c0), EC 4.2.1.11
   3-Phospho-D-erythronate <=> H2O + Phosphoenol-4-deoxy-3-tetrulosonate  (cytosol)
   Genes: NODE_1_length_816679_cov_539.332728_777967_779256
   KEGG R04206; MetaNetX MNXR108733

5. 5,10-Methylenetetrahydrofolate:glycine hydroxymethyltransferase (rxn00692_c0), EC 2.1.2.1
   H2O + Glycine + 5-10-Methylenetetrahydrofolate <=> L-Serine + Tetrahydrofolate  (cytosol)
   Genes: NODE_4_length_266613_cov_517.360375_119565_120803
   KEGG R00945; MetaNetX MNXR100142

6. 5,10-methylenetetrahydromethanopterin:glycine hydroxymethyltransferase (rxn15964_c0), EC 2.1.2.1
   L-Serine + H4MPT => H2O + Glycine + 5,10-Methylenetetrahydromethanopterin  (cytosol)
   Genes: NODE_4_length_266613_cov_517.360375_119565_120803